One subsystem of KBase model GCF_000230895.2, a genome-scale metabolic model of Mycolicibacterium rhodesiae NBB3: 3 reactions and 3 genes.
The model file names no subsystems; reactions are grouped by the subsystem or pathway that their identifiers have in BiGG, VMH, KEGG or MetaCyc, so a group may be only a fragment of its pathway.

1. ATP:acetate phosphotransferase, EC 2.7.2.1, 2.7.2.15
   ATP + Acetate <=> ADP + Acetylphosphate  (cytosol)
   Genes: MYCRHN_RS06230

2. acetyl-CoA:phosphate acetyltransferase, EC 2.3.1.8
   Phosphate + Acetyl-CoA <=> CoA + Acetylphosphate  (cytosol)
   Genes: MYCRHN_RS06235

3. Taurine, 2-oxoglutarate:O2 oxidoreductase (sulfite-forming), EC 1.14.11.17
   O2 + 2-Oxoglutarate + Taurine => CO2 + Succinate + Sulfite + Aminoacetaldehyde  (cytosol)
   Genes: MYCRHN_RS24775

Subsystem: Taurine and hypotaurine metabolism